One subsystem of SRR9222241.asm1 (Gibbons-Lab/2021_microbiome_course_data), a genome-scale metabolic model of an organism or community that the file does not name: 12 reactions and 10 genes.
The model file names no subsystems; reactions are grouped by the subsystem or pathway that their identifiers have in BiGG, VMH, KEGG or MetaCyc, so a group may be only a fragment of its pathway.

1. DGTP:pyruvate 2-O-phosphotransferase, cytosol, EC 2.7.1.40
   DGDP + H+ + Phosphoenolpyruvate -> DGTP + Pyruvate  (cytosol)
   Genes: k79_92_84

2. ANTDR
   ATP + Reduced FMN -> DATP + FMN C17H19N4O9P + H2O  (cytosol)
   Genes: k79_47_84

3. AP3S
   ADP + ATP + 4 H+ -> P1,P3-Bis(5-adenosyl) triphosphate + Diphosphate  (cytosol)
   Genes: k79_18_19

4. TPHAP
   H2O + P1,P3-Bis(5-adenosyl) triphosphate -> ADP + AMP + 5 H+  (cytosol)

5. Deoxyadenosine kinase, EC 2.7.1.145, 2.7.1.74, 2.7.1.76
   ATP + Deoxyadenosine -> ADP + DAMP + H+  (cytosol)
   Genes: k79_10_5 or k79_72_95

6. Deoxyguanosine kinase, EC 2.7.1.113, 2.7.1.145, 2.7.1.74
   ATP + Deoxyguanosine -> ADP + DGMP + H+  (cytosol)
   Genes: k79_10_6 or k79_33_8 or k79_72_95

7. GDPDPKE
   ATP + GTP + 6 H+ -> AMP + PppGpp  (cytosol)
   Genes: k79_100_34 or k79_82_3

8. GDTPR
   H2O + PppGpp -> 8 H+ + Phosphate + Guanosine 3',5'-bis(diphosphate)  (cytosol)
   Genes: k79_47_32 or k79_82_3

9. PPGPPDPE
   H2O + PppGpp -> GTP + 7 H+ + Diphosphate  (cytosol)
   Genes: k79_100_34

10. R1PI
   2-Deoxy-D-ribose 1-phosphate + 2 H+ <-> 2-deoxy-alpha-D-ribose 1-phosphate  (cytosol)

11. RNTR2_2
   Reduced FMN + GTP -> DGTP + FMN C17H19N4O9P + H2O  (cytosol)
   Genes: k79_47_84

12. DATP:pyruvate O2-phosphotransferase Purine metabolism EC:2.7.1.40
   DADP + H+ + Phosphoenolpyruvate -> DATP + Pyruvate  (cytosol)
   Genes: k79_92_84

Subsystem: Purine metabolism